L.1528 (cdanielmachado/yeast_36_strains): Glycerolipid metabolism
Organism: Saccharomyces cerevisiae S288C
8 reactions and 13 genes.
The model file names no subsystems; reactions are grouped by the subsystem or pathway that their identifiers have in BiGG, VMH, KEGG or MetaCyc, so a group may be only a fragment of its pathway.

reaction | equation | compartment | EC | gene rule | PMID
ALCD19y: Alcohol dehydrogenase  glycerol  NADP | D-Glyceraldehyde + H+ + NADPH → Glycerol + NADP+ | cytosol | 1.1.1.2, 1.1.1.21, 1.1.1.372 | GRE3 or YPR1 | -
GLYCDy: Glycerol dehydrogenase  NADP dependent | Glycerol + NADP+ → Dihydroxyacetone + H+ + NADPH | cytosol | 1.1.1.156 | GCY1 | -
DHAK: Dihydroxyacetone kinase | ATP + Dihydroxyacetone → ADP + Dihydroxyacetone phosphate + H+ | cytosol | 2.7.1.29 | DAK1 or DAK2 | -
G3PD1irm: Glycerol 3 phosphate dehydrogenase  NAD   mitochondrial | Dihydroxyacetone phosphate + H+ + NADH → Glycerol 3-phosphate + NAD+ | mitochondria | 1.1.1.8, 1.1.1.94 | GPD2 | -
G3PDm: Glycerol 3 phosphate dehydrogenase  FAD   mitochondrial | FAD + Glycerol 3-phosphate → Dihydroxyacetone phosphate + FADH2 | mitochondria | 1.1.5.3, 1.1.99.5 | GUT2 | -
PCDAGAT: Phosphatidylcholine diacylglycerol acyltransferase | 1 2 Diacylglycerol yeast specific + Phosphatidylcholine yeast specific → 1 Acyl sn glycerol 3 phosphocholine yeast specific + Triglyceride yeast specific | cytosol | - | LRO1 | -
TAGL_SC: Triacylglycerol lipase  yeast specific | H2O + 0.01 Triglyceride yeast specific → 0.01 1 2 Diacylglycerol yeast specific + 0.02 Decanoate (n-C10:0) + 0.06 Dodecanoate (n-C12:0) + H+ + 0.27 Hexadecanoate (n-C16:0) + 0.17 Hexadecenoate (n-C16:1) + 0.05 Octadecanoate (n-C18:0) + 0.24 Octadecenoate (n-C18:1) + 0.09 Octadecadienoate n C182 + 0.1 Tetradecanoate (n-C14:0) | cytosol | - | TGL2 or TGL3 | -
TRIGS_SC: Triglycerol synthesis | 0.01 1 2 Diacylglycerol yeast specific + 0.02 Decanoyl-CoA (n-C10:0CoA) + 0.06 Dodecanoyl-CoA (n-C12:0CoA) + 0.17 Hexadecenoyl-CoA (n-C16:1CoA) + 0.09 Octadecynoyl CoA n C182CoA + 0.24 Octadecenoyl-CoA (n-C18:1CoA) + 0.27 Palmitoyl-CoA (n-C16:0CoA) + 0.05 Stearoyl-CoA (n-C18:0CoA) + 0.1 Tetradecanoyl-CoA (n-C14:0CoA) → CoA + 0.01 Triglyceride yeast specific | cytosol | - | ARE1 or DGA1 or ARE2 | -